One subsystem of Path2Models BMID000000142090, a genome-scale metabolic model of Ralstonia solanacearum (strain Po82): 22 reactions and 20 genes.
The model assigns no subsystems; reactions are grouped by the KEGG pathway of their KEGG reaction, so a group may be only a fragment of its pathway. Arrows are two-way because the pipeline did not curate directions.

1. CDP-diacylglycerol:L-serine 3-phosphatidyltransferase, EC 2.7.8.8
   H(+) + CMP + 3-sn-phosphatidyl-L-serine <-> a CDP-diacylglycerol + L-serine  (intracellular)
   Genes: RSPO_c01360
   KEGG R01800

2. CTP:phosphatidate cytidyltransferase, EC 2.7.7.41
   H(+) + diphosphate(3-) + a CDP-diacylglycerol <-> H(+) + a 1,2-diacylglycerol-3-phosphate + CTP(3-)  (intracellular)
   Genes: RSPO_c01944
   KEGG R01799

3. acyl-CoA:1-acyl-sn-glycerol-3-phosphate 2-O-acyltransferase, EC 2.3.1.51
   a 1,2-diacylglycerol-3-phosphate + CoA <-> 1-acyl-sn-glycerol 3-phosphate + acyl-CoA  (intracellular)
   Genes: RSPO_c02690 or RSPO_c02868
   KEGG R02241

4. acyl-CoA:sn-glycerol-3-phosphate 1-O-acyltransferase, EC 2.3.1.15
   CoA + 1-acyl-sn-glycerol 3-phosphate <-> acyl-CoA + sn-glycerol 3-phosphate(2-)  (intracellular)
   Genes: RSPO_c00905 or RSPO_c02317
   KEGG R00851

5. Phosphatidylglycerol cholinephosphohydrolase, EC 3.1.4.3
   H2O + sn-glycerol 3-phosphate(2-) <-> H(+) + 1,2-diacyl-sn-glycerol + sn-glycerol 3-phosphate(2-)  (intracellular)
   Genes: RSPO_c03330
   KEGG R02027

6. ATP:1,2-diacylglycerol 3-phosphotransferase, EC 2.7.1.107
   H(+) + a 1,2-diacylglycerol-3-phosphate + ADP <-> ATP + 1,2-diacyl-sn-glycerol  (intracellular)
   Genes: RSPO_c01347
   KEGG R02240

7. Phosphatidylcholine cholinephosphohydrolase, EC 3.1.4.3
   H(+) + choline phosphate + 1,2-diacyl-sn-glycerol <-> a 1,2-diacyl-sn-glycero-3-phosphocholine + H2O  (intracellular)
   Genes: RSPO_c03330
   KEGG R01312

8. Phosphatidylethanolamine ethanolaminephosphohydrolase, EC 3.1.4.3
   H2O + sn-glycero-3-phosphoethanolamine zwitterion <-> phosphoethanolamine + 1,2-diacyl-sn-glycerol  (intracellular)
   Genes: RSPO_c03330
   KEGG R02052

9. 1,2-diacyl-sn-glycerol 3-phosphate phosphohydrolase, EC 3.1.3.4, 3.1.3.81
   1,2-diacyl-sn-glycerol + phosphate <-> a 1,2-diacylglycerol-3-phosphate + H2O  (intracellular)
   Genes: RSPO_c01347
   KEGG R02239

10. CTP:1,2-diacyl-sn-glycerol 3-phosphotransferase, EC 2.7.1.174
   H(+) + a 1,2-diacylglycerol-3-phosphate + CDP <-> 1,2-diacyl-sn-glycerol + CTP(3-)  (intracellular)
   Genes: RSPO_c01347
   KEGG R09944

11. sn-Glycero-3-phosphoethanolamine glycerophosphohydrolase, EC 3.1.4.2, 3.1.4.46
   H2O + sn-glycero-3-phosphoethanolamine zwitterion <-> H(+) + ethanolamine + sn-glycerol 3-phosphate(2-)  (intracellular)
   Genes: RSPO_c02095 or RSPO_c02888
   KEGG R01470

12. ethanolamine ammonia-lyase (acetaldehyde-forming), EC 4.3.1.7
   NH4(+) + acetaldehyde <-> ethanolamine  (intracellular)
   Genes: RSPO_c00355 or RSPO_c00356
   KEGG R00749

13. L-1-phosphatidylethanolamine:L-serine phosphatidyltransferase, EC 2.7.8.29
   ethanolamine + 3-sn-phosphatidyl-L-serine <-> sn-glycero-3-phosphoethanolamine zwitterion + L-serine  (intracellular)
   Genes: RSPO_c01359 or RSPO_m00274
   KEGG R07376

14. Phsophatidyl-L-serine carboxy-lyase, EC 4.1.1.65
   H(+) + 3-sn-phosphatidyl-L-serine <-> CO(2) + sn-glycero-3-phosphoethanolamine zwitterion  (intracellular)
   Genes: RSPO_c01359 or RSPO_m00274
   KEGG R02055

15. sn-Glycerol-3-phosphate:NAD+ 2-oxidoreductase, EC 1.1.1.261, 1.1.1.8, 1.1.1.94
   H(+) + NADH(2-) + glycerone phosphate <-> sn-glycerol 3-phosphate(2-) + NAD(+)  (intracellular)
   Genes: RSPO_c03047
   KEGG R00842

16. sn-Glycerol-3-phosphate:NADP+ 2-oxidoreductase, EC 1.1.1.261, 1.1.1.94
   H(+) + NADPH + glycerone phosphate <-> NADP(+) + sn-glycerol 3-phosphate(2-)  (intracellular)
   Genes: RSPO_c03047
   KEGG R00844

17. sn-Glycerol-3-phosphate:(acceptor) 2-oxidoreductase, EC 1.1.5.3, 1.1.99.5
   H(+) + sn-glycerol 3-phosphate(2-) + FAD <-> H(+) + FADH2 + glycerone phosphate  (intracellular)
   Genes: RSPO_c00451
   KEGG R00848

18. Phosphatidylglycerophosphate phosphohydrolase, EC 3.1.3.27
   H2O + 3-(3-sn-phosphatidyl)-sn-glycerol 1-phosphate <-> sn-glycerol 3-phosphate(2-) + phosphate  (intracellular)
   Genes: RSPO_c00740
   KEGG R02029

19. sn-Glycero-3-phosphocholine glycerophosphohydrolase, EC 3.1.4.2, 3.1.4.46
   H2O + L-alpha-glycerophosphocholine <-> H(+) + sn-glycerol 3-phosphate(2-) + choline  (intracellular)
   Genes: RSPO_c02095 or RSPO_c02888
   KEGG R01030

20. CDP-diacylglycerol:sn-glycerol-3-phosphate 3-phosphatidyltransferase, EC 2.7.8.5
   H(+) + CMP + 3-(3-sn-phosphatidyl)-sn-glycerol 1-phosphate <-> a CDP-diacylglycerol + sn-glycerol 3-phosphate(2-)  (intracellular)
   Genes: RSPO_c02294
   KEGG R01801

21. CDP-diacylglycerol:phosphatidylglycerol 3-phosphatidyltransferase, EC 2.7.8.-, 2.7.8.5
   H(+) + CMP + a cardiolipin <-> a CDP-diacylglycerol + sn-glycerol 3-phosphate(2-)  (intracellular)
   Genes: RSPO_c02924 or RSPO_m00806
   KEGG R02030

22. R07390, EC 2.7.8.-
   alditol + a cardiolipin <-> 2 sn-glycerol 3-phosphate(2-)  (intracellular)
   Genes: RSPO_c02924 or RSPO_m00806
   KEGG R07390

Subsystem: Glycerophospholipid metabolism